One subsystem of AGORA2 Prevotella denticola DSM20614, a genome-scale metabolic model of Prevotella denticola DSM20614, version 2.01: 12 reactions and 11 genes.
Reactions are grouped by the subsystem they have in other AGORA2 strains.

1. 3,4-Dihydroxy-2-butanone-4-phosphate synthase, EC 4.1.99.12
   D-ribulose 5-phosphate(2-) -> 3,4-dihydroxy-2-butanone 4-phosphate + Formate + H+  (cytoplasm)
   Genes: g.207238.CDS.718 and g.207238.CDS.718

2. riboflavin synthase, EC 2.5.1.9
   4-(1-D-Ribitylamino)-5-aminouracil + 3,4-dihydroxy-2-butanone 4-phosphate -> 6,7-Dimethyl-8-(1-D-ribityl)lumazine + 2 H2O + phosphate  (cytoplasm)
   Genes: g.207238.CDS.2355

3. riboflavin synthase, EC 2.5.1.9
   2 6,7-Dimethyl-8-(1-D-ribityl)lumazine -> 4-(1-D-Ribitylamino)-5-aminouracil + Riboflavin  (cytoplasm)
   Genes: g.207238.CDS.789

4. Riboflavin Kinase, EC 2.7.1.26
   ATP + Riboflavin -> ADP + FMN + H+  (cytoplasm)
   Genes: g.207238.CDS.1759 and g.207238.CDS.1759

5. FMN Adenylyltransferase, EC 2.7.7.2
   ATP + FMN + H+ -> FAD + Diphosphate  (cytoplasm)
   Genes: g.207238.CDS.1759 and g.207238.CDS.1759

6. Ferroxidase, EC 1.16.3.1
   4 Fe2+ + 4 H+ + O2 -> 4 Fe3+ + 2 H2O  (cytoplasm)
   Genes: g.207238.CDS.1979

7. GTP cyclohydrolase II, EC 3.5.4.25
   GTP + 3 H2O -> 2,5-Diamino-6-hydroxy-4-(5-phosphoribosylamino)-pyrimidine + Formate + 2 H+ + Diphosphate  (cytoplasm)
   Genes: g.207238.CDS.718

8. diaminohydroxyphosphoribosylaminopyrimidine deaminase, EC 3.5.4.26
   2,5-Diamino-6-hydroxy-4-(5-phosphoribosylamino)-pyrimidine + H2O + H+ -> 5-Amino-6-(5-phosphoribosylamino)uracil + Ammonium  (cytoplasm)
   Genes: g.207238.CDS.1516 and g.207238.CDS.1516

9. 5-amino-6-(5-phosphoribosylamino)uracil reductase, EC 1.1.1.193
   5-Amino-6-(5-phosphoribosylamino)uracil + H+ + NADPH -> 5-Amino-6-(5-phosphoribitylamino)uracil + NADP+  (cytoplasm)
   Genes: g.207238.CDS.1516 or g.207238.CDS.1516

10. pyrimidine phosphatase, EC 3.1.3.-
   5-Amino-6-(5-phosphoribitylamino)uracil + H2O -> 4-(1-D-Ribitylamino)-5-aminouracil + phosphate  (cytoplasm)

11. GTP diphosphokinase, EC 2.7.6.5
   ATP + GTP -> AMP + Guanosine 3-diphosphate 5-triphosphate + H+  (cytoplasm)
   Genes: g.207238.CDS.966 or g.207238.CDS.1838

12. 5-Nucleotidase (dTMP), EC 3.1.3.35, 3.1.3.5, 3.1.3.89
   H2O + NMN -> phosphate + N-Ribosylnicotinamide  (cytoplasm)
   Genes: g.207238.CDS.420 or g.207238.CDS.2229 or g.207238.CDS.334

Genes: g.207238.CDS.1516, g.207238.CDS.718, g.207238.CDS.1979, g.207238.CDS.1759, g.207238.CDS.966, g.207238.CDS.1838, g.207238.CDS.420, g.207238.CDS.2229, g.207238.CDS.334, g.207238.CDS.2355, g.207238.CDS.789

Subsystem: Vitamin B2 metabolism